# Biosynthesis of secondary metabolites - Bradyrhizobium sp. SK17 (part 3 of 3)
KEGG pathway brk01110
Organism: Bradyrhizobium sp. SK17 (Prokaryotes > Bacteria > Alphaproteobacteria > Bradyrhizobium)
Projected from a reference pathway through KEGG orthologs, so not all of it need apply to this organism.

## Further reactions
- ADP <=> ATP. ATP + NDP <=> ADP + Nucleoside triphosphate (R00331, EC 2.7.4.6). Catalysed by nucleoside-diphosphate kinase: CWS35_22355.
- L-Ornithine <=> L-Glutamate 5-semialdehyde. L-Ornithine + 2-Oxoglutarate <=> L-Glutamate 5-semialdehyde + L-Glutamate (R00667, EC 2.6.1.13). Catalysed by ornithine--oxo-acid transaminase: CWS35_17475, CWS35_18275.
- L-Glutamate 5-semialdehyde <=> L-Glutamyl 5-phosphate. L-Glutamate 5-semialdehyde + Orthophosphate + NADP+ <=> L-Glutamyl 5-phosphate + NADPH + H+ (R03313, EC 1.2.1.41). Catalysed by glutamate-5-semialdehyde dehydrogenase: CWS35_07290.
- N-Acetyl-L-glutamate 5-semialdehyde <=> N-Acetyl-L-glutamate 5-phosphate. N-Acetyl-L-glutamate 5-semialdehyde + Orthophosphate + NADP+ <=> N-Acetyl-L-glutamate 5-phosphate + NADPH + H+ (R03443, EC 1.2.1.38). Catalysed by N-acetyl-gamma-glutamyl-phosphate reductase: CWS35_23345, argC (CWS35_23350).
- L-Ornithine <=> Putrescine. L-Ornithine <=> Putrescine + CO2 (R00670, EC 4.1.1.17). Catalysed by ornithine decarboxylase: CWS35_01200, CWS35_29710.
- N-Methylputrescine <=> 1-Methylpyrrolinium. N-Methylputrescine + Oxygen + H+ <=> 1-Methylpyrrolinium + Hydrogen peroxide + Ammonia (R04027, EC 1.4.3.21). Catalysed by primary-amine oxidase: CWS35_19965, tynA.
- sn-Glycerol 3-phosphate <=> Glycerone phosphate. sn-Glycerol 3-phosphate + NAD+ <=> Glycerone phosphate + NADH + H+ (R00842, EC 1.1.1.94). Catalysed by glycerol-3-phosphate dehydrogenase (NAD(P)+): CWS35_06570.
- sn-Glycerol 3-phosphate <=> Glycerone phosphate. sn-Glycerol 3-phosphate + NADP+ <=> Glycerone phosphate + NADPH + H+ (R00844, EC 1.1.1.94). Catalysed by glycerol-3-phosphate dehydrogenase (NAD(P)+): CWS35_06570.
- sn-Glycerol 3-phosphate <=> Glycerone phosphate. sn-Glycerol 3-phosphate + FAD <=> Glycerone phosphate + FADH2 (R00848, EC 1.1.5.3). Catalysed by glycerol-3-phosphate dehydrogenase: CWS35_14085.
- sn-Glycerol 3-phosphate <=> 1-Acyl-sn-glycerol 3-phosphate. Acyl phosphate + sn-Glycerol 3-phosphate <=> 1-Acyl-sn-glycerol 3-phosphate + Orthophosphate (R12241, EC 2.3.1.275). Catalysed by acyl phosphate:glycerol-3-phosphate acyltransferase: CWS35_27095, CWS35_33950.
- D-Ribulose 5-phosphate <=> D-Xylulose 5-phosphate (R01529, EC 5.1.3.1). Catalysed by ribulose-phosphate 3-epimerase: CWS35_30405.
- 2-Polyprenyl-6-methoxyphenol <=> 2-Polyprenyl-6-methoxy-1,4-benzoquinone. 2-Polyprenyl-6-methoxyphenol + Oxygen <=> 2-Polyprenyl-6-methoxy-1,4-benzoquinone + H2O (R08773, EC 1.14.13.-). Catalysed by 2-octaprenyl-6-methoxyphenol hydroxylase: CWS35_06365, CWS35_24360.
- 2-Polyprenyl-6-methoxy-1,4-benzoquinone <=> 2-Polyprenyl-3-methyl-6-methoxy-1,4-benzoquinone. 2-Polyprenyl-6-methoxy-1,4-benzoquinone + S-Adenosyl-L-methionine <=> 2-Polyprenyl-3-methyl-6-methoxy-1,4-benzoquinone + S-Adenosyl-L-homocysteine (R08774). Catalysed by demethylmenaquinone methyltransferase / 2-methoxy-6-polyprenyl-1,4-benzoquinol methylase: CWS35_05515.
- 2-Polyprenyl-3-methyl-6-methoxy-1,4-benzoquinone <=> 2-Polyprenyl-3-methyl-5-hydroxy-6-methoxy-1,4-benzoquinone. 2-Polyprenyl-3-methyl-6-methoxy-1,4-benzoquinone + Reduced acceptor + Oxygen <=> 2-Polyprenyl-3-methyl-5-hydroxy-6-methoxy-1,4-benzoquinone + Acceptor + H2O (R08775, EC 1.14.13.-). Catalysed by 3-demethoxyubiquinol 3-hydroxylase: CWS35_26625.
- D-Fructose 1,6-bisphosphate <=> Glycerone phosphate + D-Glyceraldehyde 3-phosphate (R01068, EC 4.1.2.13). Catalysed by fructose-bisphosphate aldolase, class I: CWS35_11290; fructose-bisphosphate aldolase, class II: CWS35_11295, CWS35_19470.
- D-Glyceraldehyde 3-phosphate <=> Glycerone phosphate (R01015, EC 5.3.1.1). Catalysed by triosephosphate isomerase (TIM): CWS35_25690.
- D-Glyceraldehyde 3-phosphate <=> 3-Phospho-D-glyceroyl phosphate. D-Glyceraldehyde 3-phosphate + Orthophosphate + NAD+ <=> 3-Phospho-D-glyceroyl phosphate + NADH + H+ (R01061, EC 1.2.1.12). Catalysed by glyceraldehyde 3-phosphate dehydrogenase (phosphorylating): gap (CWS35_11305).
- D-Glyceraldehyde 3-phosphate + D-Fructose 6-phosphate <=> D-Erythrose 4-phosphate + D-Xylulose 5-phosphate. D-Fructose 6-phosphate + D-Glyceraldehyde 3-phosphate <=> D-Erythrose 4-phosphate + D-Xylulose 5-phosphate (R01067, EC 2.2.1.1). Catalysed by transketolase: tkt (CWS35_11310), tkt (CWS35_19465).
- D-Glyceraldehyde 3-phosphate + Sedoheptulose 7-phosphate <=> D-Xylulose 5-phosphate + D-Ribose 5-phosphate. Sedoheptulose 7-phosphate + D-Glyceraldehyde 3-phosphate <=> D-Ribose 5-phosphate + D-Xylulose 5-phosphate (R01641, EC 2.2.1.1). Catalysed by transketolase: tkt.
- D-Ribose 5-phosphate <=> 5-Phospho-alpha-D-ribose 1-diphosphate. ATP + D-Ribose 5-phosphate <=> AMP + 5-Phospho-alpha-D-ribose 1-diphosphate (R01049, EC 2.7.6.1). Catalysed by ribose-phosphate pyrophosphokinase: CWS35_36920.
- D-Ribose 5-phosphate <=> D-Ribulose 5-phosphate (R01056, EC 5.3.1.6). Catalysed by ribose 5-phosphate isomerase A: CWS35_28485.
- D-Glyceraldehyde 3-phosphate + Sedoheptulose 7-phosphate <=> D-Erythrose 4-phosphate + D-Fructose 6-phosphate. Sedoheptulose 7-phosphate + D-Glyceraldehyde 3-phosphate <=> D-Erythrose 4-phosphate + D-Fructose 6-phosphate (R08575, EC 2.2.1.2). Catalysed by transaldolase / glucose-6-phosphate isomerase: tal (CWS35_34410).
- D-Fructose 6-phosphate <=> D-Fructose 1,6-bisphosphate. D-Fructose 1,6-bisphosphate + H2O <=> D-Fructose 6-phosphate + Orthophosphate (R00762, EC 3.1.3.11). Catalysed by fructose-1,6-bisphosphatase I: CWS35_19455; fructose-1,6-bisphosphatase II / sedoheptulose-1,7-bisphosphatase: glpX (CWS35_23385).
- L-2-Aminoadipate <=> 2-Oxoadipate. L-2-Aminoadipate + 2-Oxoglutarate <=> 2-Oxoadipate + L-Glutamate (R01939, EC 2.6.1.39). Catalysed by 2-aminoadipate transaminase: CWS35_15305.
- 2-Oxoadipate <=> Glutaryl-CoA. 2-Oxoadipate + CoA + NAD+ <=> Glutaryl-CoA + CO2 + NADH + H+ (R01933, EC 1.2.1.-). Catalysed by dihydrolipoyl dehydrogenase: CWS35_07190, lpdA; 2-oxoglutarate dehydrogenase E2 component (dihydrolipoamide succinyltransferase): CWS35_07180.
- Glutaryl-CoA <=> Crotonoyl-CoA. Glutaryl-CoA + Electron-transferring flavoprotein <=> Crotonoyl-CoA + Reduced electron-transferring flavoprotein + CO2 (R02488, EC 1.3.8.6). Catalysed by glutaryl-CoA dehydrogenase: CWS35_13275.
- Indole <=> L-Tryptophan. L-Serine + Indole <=> L-Tryptophan + H2O (R00674, EC 4.2.1.20). Catalysed by tryptophan synthase alpha chain: CWS35_05600; tryptophan synthase beta chain: trpB.
- L-Arginine <=> Urea + L-Ornithine. L-Arginine + H2O <=> L-Ornithine + Urea (R00551, EC 3.5.3.1). Catalysed by arginase: rocF (CWS35_09920).
- Urea <=> Urea-1-carboxylate. ATP + Urea + HCO3- <=> ADP + Orthophosphate + Urea-1-carboxylate (R00774, EC 6.3.4.6). Catalysed by urea/guanidine carboxylase: uca (CWS35_00975).
- Urea-1-carboxylate <=> CO2. Urea-1-carboxylate + H2O <=> 2 CO2 + 2 Ammonia (R00005, EC 3.5.1.54). Catalysed by allophanate hydrolase: atzF (CWS35_10045).
- Agmatine <=> N-Carbamoylputrescine. Agmatine + H2O <=> N-Carbamoylputrescine + Ammonia (R01416, EC 3.5.3.12). Catalysed by agmatine deiminase: CWS35_30455.
- Propanoyl-CoA <=> (S)-Methylmalonyl-CoA. ATP + Propanoyl-CoA + HCO3- <=> ADP + Orthophosphate + (S)-Methylmalonyl-CoA (R01859, EC 6.4.1.3). Catalysed by propionyl-CoA carboxylase alpha subunit: CWS35_21190; propionyl-CoA carboxylase beta subunit: CWS35_20865.
- Prephenate <=> 3-(4-Hydroxyphenyl)pyruvate. Prephenate + NAD+ <=> 3-(4-Hydroxyphenyl)pyruvate + CO2 + NADH + H+ (R01728, EC 1.3.1.12). Catalysed by cyclohexadieny/prephenate dehydrogenase: CWS35_11560.
- Isocitrate <=> Oxalosuccinate. Isocitrate + NADP+ <=> Oxalosuccinate + NADPH + H+ (R01899, EC 1.1.1.42). Catalysed by isocitrate dehydrogenase: CWS35_30775.
- Oxalosuccinate <=> 2-Oxoglutarate. Oxalosuccinate <=> 2-Oxoglutarate + CO2 (R00268, EC 1.1.1.42). Catalysed by isocitrate dehydrogenase: CWS35_30775.
- (S)-Malate <=> Fumarate. (S)-Malate <=> Fumarate + H2O (R01082, EC 4.2.1.2). Catalysed by fumarate hydratase, class I: CWS35_30975; fumarate hydratase, class II: fumC (CWS35_33250).
- D-Glucose 1-phosphate <=> alpha-D-Glucose 6-phosphate (R00959, EC 5.4.2.2). Catalysed by phosphoglucomutase: CWS35_35570; phosphomannomutase / phosphoglucomutase: CWS35_09245.
- alpha-D-Glucose 6-phosphate <=> beta-D-Glucose 6-phosphate (R02739, EC 5.3.1.9). Catalysed by transaldolase / glucose-6-phosphate isomerase: tal.
- beta-D-Glucose 6-phosphate <=> D-Glucono-1,5-lactone 6-phosphate. beta-D-Glucose 6-phosphate + NADP+ <=> D-Glucono-1,5-lactone 6-phosphate + NADPH + H+ (R02736, EC 1.1.1.363, 1.1.1.49). Catalysed by glucose-6-phosphate 1-dehydrogenase: CWS35_34420.
- D-Glucono-1,5-lactone 6-phosphate <=> 6-Phospho-D-gluconate. D-Glucono-1,5-lactone 6-phosphate + H2O <=> 6-Phospho-D-gluconate (R02035, EC 3.1.1.31). Catalysed by 6-phosphogluconolactonase: pgl (CWS35_34425).
- 6-Phospho-D-gluconate <=> D-Ribulose 5-phosphate. 6-Phospho-D-gluconate + NADP+ <=> D-Ribulose 5-phosphate + CO2 + NADPH + H+ (R01528, EC 1.1.1.44). Catalysed by 6-phosphogluconate dehydrogenase: gnd (CWS35_34415).
- 6-Phospho-D-gluconate <=> D-Ribulose 5-phosphate. 6-Phospho-D-gluconate + NAD+ <=> D-Ribulose 5-phosphate + CO2 + NADH + H+ (R10221, EC 1.1.1.343). Catalysed by 6-phosphogluconate dehydrogenase: gnd.
- beta-D-Glucose 6-phosphate <=> D-Glucono-1,5-lactone 6-phosphate. beta-D-Glucose 6-phosphate + NAD+ <=> D-Glucono-1,5-lactone 6-phosphate + NADH + H+ (R10907, EC 1.1.1.363). Catalysed by glucose-6-phosphate 1-dehydrogenase: CWS35_34420.
- alpha-D-Glucose 6-phosphate <=> beta-D-Fructose 6-phosphate (R02740, EC 5.3.1.9). Catalysed by transaldolase / glucose-6-phosphate isomerase: tal.
- alpha-D-Glucose 6-phosphate <=> D-Fructose 6-phosphate (R13199, EC 5.3.1.9). Catalysed by transaldolase / glucose-6-phosphate isomerase: tal.
- D-Glucose 1-phosphate <=> D-Glucose 6-phosphate (R08639, EC 5.4.2.2). Catalysed by phosphoglucomutase: CWS35_35570; phosphomannomutase / phosphoglucomutase: CWS35_09245.
- D-Glucono-1,5-lactone <=> D-Gluconic acid. D-Glucono-1,5-lactone + H2O <=> D-Gluconic acid (R01519, EC 3.1.1.17). Catalysed by gluconolactonase: CWS35_13300, CWS35_14000, CWS35_14560, CWS35_17220, CWS35_17360, CWS35_18005.
- D-Gluconic acid <=> 6-Phospho-D-gluconate. ATP + D-Gluconic acid <=> ADP + 6-Phospho-D-gluconate (R01737, EC 2.7.1.12). Catalysed by gluconokinase: CWS35_34430.
- D-Glucose <=> D-Glucono-1,5-lactone. D-Glucose + Ubiquinone <=> D-Glucono-1,5-lactone + Ubiquinol (R06620, EC 1.1.5.2). Catalysed by quinoprotein glucose dehydrogenase: CWS35_07410, CWS35_30855.
- D-Glucose 6-phosphate <=> D-Fructose 6-phosphate (R00771, EC 5.3.1.9). Catalysed by transaldolase / glucose-6-phosphate isomerase: tal.
- 1D-myo-Inositol 3-phosphate <=> myo-Inositol. 1D-myo-Inositol 3-phosphate + H2O <=> myo-Inositol + Orthophosphate (R01187, EC 3.1.3.25). Catalysed by myo-inositol-1(or 4)-monophosphatase: CWS35_00190, CWS35_11275.
- Starch <=> D-Glucose 1-phosphate. Starch + Orthophosphate <=> Amylose + D-Glucose 1-phosphate (R02111, EC 2.4.1.1). Catalysed by glycogen phosphorylase: CWS35_09930; 4-alpha-glucanotransferase: malQ (CWS35_34445).
- Starch <=> Maltose + Dextrin. Starch <=> Dextrin + Maltose (R02112, EC 3.2.1.1). Catalysed by maltose alpha-D-glucosyltransferase / alpha-amylase: treS (CWS35_34455).
- Maltodextrin <=> Maltose. Maltodextrin + H2O <=> Maltose (R11262, EC 3.2.1.1). Catalysed by maltose alpha-D-glucosyltransferase / alpha-amylase: treS.
- L-Homoserine <=> O-Succinyl-L-homoserine. Succinyl-CoA + L-Homoserine <=> CoA + O-Succinyl-L-homoserine (R01777, EC 2.3.1.46). Catalysed by homoserine O-acetyltransferase/O-succinyltransferase: CWS35_05250, CWS35_08550, CWS35_11575, CWS35_12340, CWS35_14715, CWS35_19875; homoserine O-succinyltransferase/O-acetyltransferase: CWS35_04100.
- Succinate <=> Succinyl-CoA. ATP + Succinate + CoA <=> ADP + Orthophosphate + Succinyl-CoA (R00405, EC 6.2.1.5). Catalysed by succinyl-CoA synthetase alpha subunit: CWS35_07170; succinyl-CoA synthetase beta subunit: CWS35_07160.
- Succinate <=> Fumarate. Quinone + Succinate <=> Hydroquinone + Fumarate (R02164, EC 1.3.5.1). Catalysed by succinate dehydrogenase flavoprotein subunit: CWS35_06840; succinate dehydrogenase iron-sulfur subunit: CWS35_06835; succinate dehydrogenase cytochrome b subunit: sdhC (CWS35_06850); succinate dehydrogenase membrane anchor subunit: sdhD (CWS35_06845).
- L-Threonine <=> Glycine. L-Threonine <=> Glycine + Acetaldehyde (R00751, EC 4.1.2.48). Catalysed by threonine aldolase: CWS35_30505.
- L-Threonine <=> 2-Oxobutanoate. L-Threonine <=> 2-Oxobutanoate + Ammonia (R00996, EC 4.3.1.19). Catalysed by threonine dehydratase: CWS35_05005, CWS35_14070, CWS35_31440, CWS35_33155, ilvA.
- beta-Citronellol <=> (R)-(+)-Citronellal. beta-Citronellol + NAD+ <=> (R)-(+)-Citronellal + NADH + H+ (R10125, EC 1.1.1.-). Catalysed by citronellol/citronellal dehydrogenase: CWS35_25000; citronellol/citronellal dehydrogenase: CWS35_06480.
- Penicillin <=> Penicilloic acid. Penicillin + H2O <=> Penicilloic acid (R06363, EC 3.5.2.6). Catalysed by beta-lactamase class A: CWS35_30965, CWS35_35730.
- Fe-coproporphyrin III <=> Coproporphyrin III. Fe-coproporphyrin III + 2 H+ <=> Coproporphyrin III + Fe2+ (R11329, EC 4.99.1.9). Catalysed by protoporphyrin/coproporphyrin ferrochelatase: CWS35_01165.
- Aminofructose 6-phosphate <=> Iminoerythrose 4-phosphate. Aminofructose 6-phosphate + D-Ribose 5-phosphate <=> Iminoerythrose 4-phosphate + Sedoheptulose 7-phosphate (R06590, EC 2.2.1.1). Catalysed by transketolase: tkt.
- Cadaverine <=> 5-Aminopentanal. Cadaverine + H2O + Oxygen <=> 5-Aminopentanal + Ammonia + Hydrogen peroxide (R06740, EC 1.4.3.21). Catalysed by primary-amine oxidase: CWS35_19965, tynA.
- AMP <=> ADP. ATP + AMP <=> 2 ADP (R00127, EC 2.7.4.3). Catalysed by adenylate kinase: CWS35_20695.
- IMP <=> 1-(5'-Phosphoribosyl)-5-formamido-4-imidazolecarboxamide. IMP + H2O <=> 1-(5'-Phosphoribosyl)-5-formamido-4-imidazolecarboxamide (R01127, EC 3.5.4.10). Catalysed by phosphoribosylaminoimidazolecarboxamide formyltransferase / IMP cyclohydrolase: purH (CWS35_06500).
- IMP <=> Xanthosine 5'-phosphate. IMP + NAD+ + H2O <=> Xanthosine 5'-phosphate + NADH + H+ (R01130, EC 1.1.1.205). Catalysed by IMP dehydrogenase: CWS35_27605.
- Xanthosine 5'-phosphate <=> Xanthine. Xanthosine 5'-phosphate + Diphosphate <=> Xanthine + 5-Phospho-alpha-D-ribose 1-diphosphate (R02142, EC 2.4.2.22). Catalysed by xanthine phosphoribosyltransferase: CWS35_30060.
- Xanthosine 5'-phosphate <=> Xanthosine. Xanthosine 5'-phosphate + H2O <=> Xanthosine + Orthophosphate (R02719, EC 3.1.3.5). Catalysed by 5'-nucleotidase: CWS35_15470; 5'/3'-nucleotidase: CWS35_23770.
- L-Asparagine <=> L-Aspartate. L-Asparagine + H2O <=> L-Aspartate + Ammonia (R00485, EC 3.5.1.1). Catalysed by L-asparaginase: ansB (CWS35_11875).
- Sulfate <=> Adenylyl sulfate. ATP + Sulfate <=> Diphosphate + Adenylyl sulfate (R00529, EC 2.7.7.4). Catalysed by bifunctional enzyme CysN/CysC: cysC (CWS35_01960); sulfate adenylyltransferase subunit 2: CWS35_01955, CWS35_08205.
- L-Asparagine <=> L-Aspartate. ATP + L-Aspartate + L-Glutamine + H2O <=> AMP + Diphosphate + L-Asparagine + L-Glutamate (R00578, EC 6.3.5.4). Catalysed by asparagine synthase (glutamine-hydrolysing): asnB (CWS35_31830), asnB (CWS35_31875), asnB (CWS35_31910).
- N-Acetylornithine <=> L-Ornithine. N-Acetylornithine + H2O <=> Acetate + L-Ornithine (R00669, EC 3.5.1.16). Catalysed by acetylornithine deacetylase: CWS35_20145, argE (CWS35_20460), CWS35_22570, CWS35_29990.
- Ethanol <=> Acetaldehyde. Ethanol + NAD+ <=> Acetaldehyde + NADH + H+ (R00754, EC 1.1.1.1). Catalysed by S-(hydroxymethyl)glutathione dehydrogenase / alcohol dehydrogenase: CWS35_03220, CWS35_16200, CWS35_19250, CWS35_32585; alcohol dehydrogenase, propanol-preferring: CWS35_22285.
- 5-Phosphoribosylamine <=> 5-Phospho-alpha-D-ribose 1-diphosphate. 5-Phosphoribosylamine + Diphosphate + L-Glutamate <=> L-Glutamine + 5-Phospho-alpha-D-ribose 1-diphosphate + H2O (R01072, EC 2.4.2.14). Catalysed by amidophosphoribosyltransferase: CWS35_22140.
- L-Leucine <=> 4-Methyl-2-oxopentanoate. L-Leucine + 2-Oxoglutarate <=> 4-Methyl-2-oxopentanoate + L-Glutamate (R01090, EC 2.6.1.42). Catalysed by branched-chain amino acid aminotransferase: CWS35_36960.
- Butanoyl-CoA <=> Crotonoyl-CoA. Butanoyl-CoA + NAD+ <=> Crotonoyl-CoA + NADH + H+ (R01171, EC 1.3.1.44). Catalysed by enoyl-[acyl-carrier protein] reductase / trans-2-enoyl-CoA reductase (NAD+): CWS35_05445.
- Butanoyl-CoA <=> Crotonoyl-CoA. Butanoyl-CoA + FAD <=> FADH2 + Crotonoyl-CoA (R01175, EC 1.3.8.7). Catalysed by acyl-CoA dehydrogenase: CWS35_00130, CWS35_03900, CWS35_08585, CWS35_08845, CWS35_17045, CWS35_17935, CWS35_17975, CWS35_20430, CWS35_24855, CWS35_24975, CWS35_24980, CWS35_27875, CWS35_28275, CWS35_35350, CWS35_35550.
- Phenyllactate <=> Phenylpyruvate. Phenyllactate + NAD+ <=> Phenylpyruvate + NADH + H+ (R01370, EC 1.1.1.237). Catalysed by hydroxycarboxylate dehydrogenase B: CWS35_18135.
- Phenyllactate <=> Phenylpyruvate. Phenyllactate + NADP+ <=> Phenylpyruvate + NADPH + H+ (R01371, EC 1.1.1.237). Catalysed by hydroxycarboxylate dehydrogenase B: CWS35_18135.
- alpha-D-Glucose <=> beta-D-Glucose (R01602, EC 5.1.3.3). Catalysed by aldose 1-epimerase: CWS35_13660.
- beta-D-Glucose <=> beta-D-Glucose 6-phosphate. Polyphosphate + beta-D-Glucose <=> Polyphosphate + beta-D-Glucose 6-phosphate (R02187, EC 2.7.1.63). Catalysed by polyphosphate glucokinase: CWS35_22860.
- Apo-[acyl-carrier protein] <=> Acyl-carrier protein. CoA + Apo-[acyl-carrier protein] <=> Adenosine 3',5'-bisphosphate + Acyl-carrier protein (R01625, EC 2.7.8.7). Catalysed by holo-[acyl-carrier protein] synthase: acpS (CWS35_08470), CWS35_26850.
- (S)-3-Hydroxybutanoyl-CoA <=> Acetoacetyl-CoA. (S)-3-Hydroxybutanoyl-CoA + NAD+ <=> Acetoacetyl-CoA + NADH + H+ (R01975, EC 1.1.1.35). Catalysed by 3-hydroxyacyl-CoA dehydrogenase / enoyl-CoA hydratase / 3-hydroxybutyryl-CoA epimerase: CWS35_02520, CWS35_14015, CWS35_24950.
- alpha-D-Glucose <=> alpha-D-Glucose 6-phosphate. Polyphosphate + alpha-D-Glucose <=> Polyphosphate + alpha-D-Glucose 6-phosphate (R02189, EC 2.7.1.63). Catalysed by polyphosphate glucokinase: CWS35_22860.
- N-Acetylornithine <=> N-Acetyl-L-glutamate 5-semialdehyde. N-Acetylornithine + 2-Oxoglutarate <=> N-Acetyl-L-glutamate 5-semialdehyde + L-Glutamate (R02283, EC 2.6.1.11). Catalysed by acetylornithine/N-succinyldiaminopimelate aminotransferase: CWS35_10255, CWS35_24380.
- Prunasin <=> Mandelonitrile. Prunasin + H2O <=> Mandelonitrile + D-Glucose (R02558, EC 3.2.1.21). Catalysed by beta-glucosidase: CWS35_35585.
- Long-chain alcohol <=> Wax ester. Long-chain acyl-CoA + Long-chain alcohol <=> CoA + Wax ester (R13459, EC 2.3.1.75). Catalysed by wax synthase / diacylglycerol O-acyltransferase: CWS35_17590.
- Prunasin <=> Amygdalin. Prunasin + D-Glucose <=> Amygdalin + H2O (R02985, EC 3.2.1.21). Catalysed by beta-glucosidase: CWS35_35585.
- (S)-3-Hydroxybutanoyl-CoA <=> Crotonoyl-CoA. (S)-3-Hydroxybutanoyl-CoA <=> Crotonoyl-CoA + H2O (R03026, EC 4.2.1.150, 4.2.1.17). Catalysed by enoyl-CoA hydratase: CWS35_18440; short-chain-enoyl-CoA hydratase: CWS35_01070, CWS35_12430, CWS35_25110, CWS35_29040; 3-hydroxyacyl-CoA dehydrogenase / enoyl-CoA hydratase / 3-hydroxybutyryl-CoA epimerase: CWS35_02520, CWS35_14015, CWS35_24950.
- (S)-2-Methylbutanoyl-CoA <=> 2-Methylbut-2-enoyl-CoA. (S)-2-Methylbutanoyl-CoA + Acceptor <=> 2-Methylbut-2-enoyl-CoA + Reduced acceptor (R03172, EC 1.3.8.7). Catalysed by acyl-CoA dehydrogenase: CWS35_00130, CWS35_03900, CWS35_08585, CWS35_08845, CWS35_17045, CWS35_17935, CWS35_17975, CWS35_20430, CWS35_24855, CWS35_24975, CWS35_24980, CWS35_27875, CWS35_28275, CWS35_35350, CWS35_35550.
- (R)-3-(4-Hydroxyphenyl)lactate <=> 3-(4-Hydroxyphenyl)pyruvate. (R)-3-(4-Hydroxyphenyl)lactate + NAD+ <=> 3-(4-Hydroxyphenyl)pyruvate + NADH + H+ (R03337, EC 1.1.1.237). Catalysed by hydroxycarboxylate dehydrogenase B: CWS35_18135.
- (R)-3-(4-Hydroxyphenyl)lactate <=> 3-(4-Hydroxyphenyl)pyruvate. (R)-3-(4-Hydroxyphenyl)lactate + NADP+ <=> 3-(4-Hydroxyphenyl)pyruvate + NADPH + H+ (R03339, EC 1.1.1.237). Catalysed by hydroxycarboxylate dehydrogenase B: CWS35_18135.
- 5-Phosphoribosylamine <=> 5'-Phosphoribosylglycinamide. ATP + 5-Phosphoribosylamine + Glycine <=> ADP + Orthophosphate + 5'-Phosphoribosylglycinamide (R04144, EC 6.3.4.13). Catalysed by phosphoribosylamine---glycine ligase: CWS35_00135.
- 5'-Phosphoribosylglycinamide <=> 5'-Phosphoribosyl-N-formylglycinamide. 10-Formyltetrahydrofolate + 5'-Phosphoribosylglycinamide <=> Tetrahydrofolate + 5'-Phosphoribosyl-N-formylglycinamide (R04325, EC 2.1.2.2). Catalysed by phosphoribosylglycinamide formyltransferase 1: CWS35_22390.
- 5'-Phosphoribosyl-N-formylglycinamide <=> 2-(Formamido)-N1-(5'-phosphoribosyl)acetamidine. ATP + 5'-Phosphoribosyl-N-formylglycinamide + L-Glutamine + H2O <=> ADP + Orthophosphate + 2-(Formamido)-N1-(5'-phosphoribosyl)acetamidine + L-Glutamate (R04463, EC 6.3.5.3). Catalysed by phosphoribosylformylglycinamidine synthase subunit PurS: CWS35_30640; phosphoribosylformylglycinamidine synthase subunit PurQ / glutaminase: CWS35_30630; phosphoribosylformylglycinamidine synthase subunit PurL: CWS35_30590.
- 2-(Formamido)-N1-(5'-phosphoribosyl)acetamidine <=> Aminoimidazole ribotide. ATP + 2-(Formamido)-N1-(5'-phosphoribosyl)acetamidine <=> ADP + Orthophosphate + Aminoimidazole ribotide (R04208, EC 6.3.3.1). Catalysed by phosphoribosylformylglycinamidine cyclo-ligase: CWS35_22385.
- Aminoimidazole ribotide <=> 5-Carboxyamino-1-(5-phospho-D-ribosyl)imidazole. ATP + Aminoimidazole ribotide + HCO3- <=> ADP + Orthophosphate + 5-Carboxyamino-1-(5-phospho-D-ribosyl)imidazole (R07404, EC 6.3.4.18). Catalysed by 5-(carboxyamino)imidazole ribonucleotide synthase: CWS35_12140.
- 5-Carboxyamino-1-(5-phospho-D-ribosyl)imidazole <=> 1-(5-Phospho-D-ribosyl)-5-amino-4-imidazolecarboxylate (R07405, EC 5.4.99.18). Catalysed by 5-(carboxyamino)imidazole ribonucleotide mutase: purE (CWS35_12145).
- 1-(5-Phospho-D-ribosyl)-5-amino-4-imidazolecarboxylate <=> 1-(5'-Phosphoribosyl)-5-amino-4-(N-succinocarboxamide)-imidazole. ATP + 1-(5-Phospho-D-ribosyl)-5-amino-4-imidazolecarboxylate + L-Aspartate <=> ADP + Orthophosphate + 1-(5'-Phosphoribosyl)-5-amino-4-(N-succinocarboxamide)-imidazole (R04591, EC 6.3.2.6). Catalysed by phosphoribosylaminoimidazole-succinocarboxamide synthase: CWS35_05235, CWS35_30645.
- 1-(5'-Phosphoribosyl)-5-amino-4-(N-succinocarboxamide)-imidazole <=> 1-(5'-Phosphoribosyl)-5-amino-4-imidazolecarboxamide. 1-(5'-Phosphoribosyl)-5-amino-4-(N-succinocarboxamide)-imidazole <=> Fumarate + 1-(5'-Phosphoribosyl)-5-amino-4-imidazolecarboxamide (R04559, EC 4.3.2.2). Catalysed by adenylosuccinate lyase: CWS35_30670.
- 1-(5'-Phosphoribosyl)-5-amino-4-imidazolecarboxamide <=> 1-(5'-Phosphoribosyl)-5-formamido-4-imidazolecarboxamide. 10-Formyltetrahydrofolate + 1-(5'-Phosphoribosyl)-5-amino-4-imidazolecarboxamide <=> Tetrahydrofolate + 1-(5'-Phosphoribosyl)-5-formamido-4-imidazolecarboxamide (R04560, EC 2.1.2.3). Catalysed by phosphoribosylaminoimidazolecarboxamide formyltransferase / IMP cyclohydrolase: purH.
- (2S,3S)-3-Hydroxy-2-methylbutanoyl-CoA <=> 2-Methylacetoacetyl-CoA. (2S,3S)-3-Hydroxy-2-methylbutanoyl-CoA + NAD+ <=> 2-Methylacetoacetyl-CoA + NADH + H+ (R04203, EC 1.1.1.35). Catalysed by 3-hydroxyacyl-CoA dehydrogenase / enoyl-CoA hydratase / 3-hydroxybutyryl-CoA epimerase: CWS35_02520, CWS35_14015, CWS35_24950.
- (2S,3S)-3-Hydroxy-2-methylbutanoyl-CoA <=> 2-Methylbut-2-enoyl-CoA. (2S,3S)-3-Hydroxy-2-methylbutanoyl-CoA <=> 2-Methylbut-2-enoyl-CoA + H2O (R04204, EC 4.2.1.17). Catalysed by enoyl-CoA hydratase: CWS35_18440; 3-hydroxyacyl-CoA dehydrogenase / enoyl-CoA hydratase / 3-hydroxybutyryl-CoA epimerase: CWS35_02520, CWS35_14015, CWS35_24950.
- 2-Octaprenyl-6-methoxy-1,4-benzoquinone <=> 2-Octaprenyl-3-methyl-6-methoxy-1,4-benzoquinone. 2-Octaprenyl-6-methoxy-1,4-benzoquinone + S-Adenosyl-L-methionine <=> 2-Octaprenyl-3-methyl-6-methoxy-1,4-benzoquinone + S-Adenosyl-L-homocysteine (R04990). Catalysed by demethylmenaquinone methyltransferase / 2-methoxy-6-polyprenyl-1,4-benzoquinol methylase: CWS35_05515.
- Ethanol <=> Acetaldehyde. Ethanol + 2 Ferricytochrome c <=> 2 Ferrocytochrome c + Acetaldehyde + 2 H+ (R05198, EC 1.1.2.8). Catalysed by alcohol dehydrogenase (cytochrome c): CWS35_20345, CWS35_32740, CWS35_36570.
- 2-Octaprenyl-3-methyl-5-hydroxy-6-methoxy-1,4-benzoquinone <=> Ubiquinone-8. 2-Octaprenyl-3-methyl-5-hydroxy-6-methoxy-1,4-benzoquinone + S-Adenosyl-L-methionine <=> Ubiquinone-8 + S-Adenosyl-L-homocysteine (R05614, EC 2.1.1.64). Catalysed by 2-polyprenyl-6-hydroxyphenyl methylase / 3-demethylubiquinone-9 3-methyltransferase: CWS35_04350.
- Diplopterol <=> Squalene. Squalene + H2O <=> Diplopterol (R07323, EC 4.2.1.129). Catalysed by squalene-hopene/tetraprenyl-beta-curcumene cyclase: shc (CWS35_18225).
- Ethanol <=> Acetaldehyde. Ethanol + 2 Ferricytochrome cL <=> Acetaldehyde + 2 Ferrocytochrome cL + 2 H+ (R09127, EC 1.1.2.7). Catalysed by methanol dehydrogenase (cytochrome c) subunit 1: CWS35_16220; methanol dehydrogenase (cytochrome c) subunit 2: CWS35_16235.
- UDP-glucose <=> D-Glucose 1-phosphate. UTP + D-Glucose 1-phosphate <=> Diphosphate + UDP-glucose (R00289, EC 2.7.7.9). Catalysed by UTP--glucose-1-phosphate uridylyltransferase: galU (CWS35_01820).
- D-Fructose <=> D-Fructose 6-phosphate. ATP + D-Fructose <=> ADP + D-Fructose 6-phosphate (R00760, EC 2.7.1.4). Catalysed by fructokinase: CWS35_35735.
- UDP-glucose <=> alpha,alpha'-Trehalose 6-phosphate. UDP-glucose + alpha-D-Glucose 6-phosphate <=> UDP + alpha,alpha'-Trehalose 6-phosphate (R02737, EC 2.4.1.15). Catalysed by trehalose 6-phosphate synthase: CWS35_07835.
- alpha,alpha'-Trehalose 6-phosphate <=> alpha,alpha-Trehalose. alpha,alpha'-Trehalose 6-phosphate + H2O <=> alpha,alpha-Trehalose + Orthophosphate (R02778, EC 3.1.3.12). Catalysed by trehalose 6-phosphate phosphatase: otsB (CWS35_07830).
- Prephytoene diphosphate <=> all-trans-Phytoene + Diphosphate (R07270, EC 2.5.1.32). Catalysed by 15-cis-phytoene synthase: CWS35_23815.
- Enzyme N6-(dihydrolipoyl)lysine + NAD+ <=> Enzyme N6-(lipoyl)lysine + NADH + H+ (R07618, EC 1.8.1.4). Catalysed by dihydrolipoyl dehydrogenase: CWS35_07190, lpdA.

## Other genes on the map
- CWS35_34080: pyruvate, phosphate dikinase [K01006; EC 2.7.9.1]

## Modules complete in this genome
- Valine/isoleucine biosynthesis, pyruvate => valine / 2-oxobutanoate => isoleucine (M00019)
- Cysteine biosynthesis, serine => cysteine (M00021)
- Shikimate pathway, phosphoenolpyruvate + erythrose-4P => chorismate (M00022)
- Tryptophan biosynthesis, chorismate => tryptophan (M00023)
- Histidine biosynthesis, PRPP => histidine (M00026)
- Glyoxylate cycle (M00012)
- Threonine biosynthesis, aspartate => homoserine => threonine (M00018)
- Trehalose biosynthesis, D-glucose-1P => trehalose (M00565)
- Leucine biosynthesis, 2-oxoisovalerate => 2-oxoisocaproate (M00432)
- dTDP-L-Rha biosynthesis, Glc-1P => dTDP-L-Rha (M00793)

## Related pathways
- Glycolysis / Gluconeogenesis; Citrate cycle (TCA cycle); Pentose phosphate pathway; Ascorbate and aldarate metabolism; Mycolic acid biosynthesis; Ubiquinone and other terpenoid-quinone biosynthesis; Arginine biosynthesis; Purine metabolism; Alanine, aspartate and glutamate metabolism; Glycine, serine and threonine metabolism; Monobactam biosynthesis; Cysteine and methionine metabolism; Valine, leucine and isoleucine degradation; Valine, leucine and isoleucine biosynthesis; Lysine biosynthesis; Carbapenem biosynthesis; Histidine metabolism; Tryptophan metabolism; Phenylalanine, tyrosine and tryptophan biosynthesis; Novobiocin biosynthesis; Phenazine biosynthesis; Phosphonate and phosphinate metabolism; Cyanoamino acid metabolism; Starch and sucrose metabolism; Streptomycin biosynthesis; Polyketide sugar unit biosynthesis; Acarbose and validamycin biosynthesis; Glycerophospholipid metabolism; Glyoxylate and dicarboxylate metabolism; Butanoate metabolism; Riboflavin metabolism; Pantothenate and CoA biosynthesis; Porphyrin metabolism; Terpenoid backbone biosynthesis; Carotenoid biosynthesis; Sesquiterpenoid and triterpenoid biosynthesis; Biosynthesis of various plant secondary metabolites; Biosynthesis of siderophore group nonribosomal peptides; Biosynthesis of enediyne antibiotics
